AGORA2 Klebsiella pneumoniae subsp pneumoniae KPNIH11: Glycerophospholipid metabolism (part 1 of 2)
Organism: Klebsiella pneumoniae subsp pneumoniae KPNIH11
211 reactions and 92 genes.
Reactions are grouped by the subsystem they have in other AGORA2 strains.

reaction | equation | compartment | EC | gene rule | PMID
AAGPH: 2-Acyl-1-(1-alkenyl)-sn-glycero-3-phosphate hydrolase | 2-Acyl-1-(1-Alkenyl)-Sn-Glycero-3-Phosphate + H2O ⇌ 1-Alkenyl-2-acylglycerol + 2 H+ + phosphate | cytoplasm | - | WP_002911505.1 | -
AAGCPT: CDPcholine:1-alkenyl-2-acylglycerol cholinephosphotransferase | 1-Alkenyl-2-acylglycerol + CDPcholine ⇌ Choline plasmalogen + CMP + H+ | cytoplasm | - | WP_004144121.1 | -
AGPAT: Acetyl-CoA:1-alkyl-sn-glycero-3-phosphate 2-O-acetyltransferase | 1-alkyl-sn-glycerol 3-phosphate(1-) + Acetyl-CoA + H+ ⇌ 2-Acetyl-1-alkyl-sn-glycero-3-phosphate + CoA | cytoplasm | - | WP_002902981.1 or KPNIH11_RS16750 or KPNIH11_RS09840 or WP_002901491.1 | -
AIHPDCOATA: 14-methyl-hexa-decanoyl-ACP[acyl-carrier-protein] transferase | 14-methyl-hexa-decanoyl-ACP + CoA ⇌ acyl carrier protein + fa12coa,Anteiso-C17:0 CoA Anteisoheptadecanoyl-CoA | cytoplasm | 2.3.1.180 | KPNIH11_RS12525 or WP_002899289.1 or KPNIH11_RS05560 | -
2MBCOATA: 2-methylbutanoyl-CoA[acyl-carrier-protein] transferase | 2-methylbutanoyl-CoA(4-) + acyl carrier protein ⇌ 2-methylbutanoyl-ACP,2-methylbutyryl-ACP + CoA | cytoplasm | 2.3.1.180 | KPNIH11_RS05560 or KPNIH11_RS12525 or WP_002899289.1 | -
AIPDCOATA: 12-methyl-tetra-decanoyl-ACP[acyl-carrier-protein] transferase | 12-methyl-tetra-decanoyl-ACP + CoA ⇌ acyl carrier protein + fa4coa,Anteiso-C15:0 CoA Anteisopentadecanoyl-CoA | cytoplasm | 2.3.1.180 | WP_002899289.1 or KPNIH11_RS12525 or KPNIH11_RS05560 | -
IBCOATA: 2-methylpropionyl-CoA[acyl-carrier-protein] transferase | acyl carrier protein + isobutyryl-CoA(4-) ⇌ 2-methylpropionyl-ACP,isobutyryl-ACP + CoA | cytoplasm | 2.3.1.180 | KPNIH11_RS05560 or WP_002899289.1 or KPNIH11_RS12525 | -
IHDCOATA: 14-methyl-pentadecanoyl-ACP[acyl-carrier-protein] transferase | 14-methyl-pentadecanoyl-ACP + CoA ⇌ acyl carrier protein + fa6coa,Iso-C16:0 CoA Isohexadecanoyl-CoA | cytoplasm | 2.3.1.180 | KPNIH11_RS05560 or KPNIH11_RS12525 or WP_002899289.1 | -
IHPDCOATA: 15-methyl-hexa-decanoyl-ACP[acyl-carrier-protein] transferase | 15-methyl-hexa-decanoyl-ACP + CoA ⇌ acyl carrier protein + fa11coa, Iso-C17:0 CoA Isoheptadecanoyl-CoA | cytoplasm | 2.3.1.180 | KPNIH11_RS12525 or WP_002899289.1 or KPNIH11_RS05560 | -
IPDCOATA: 13-methyl-tetra-decanoyl-ACP[acyl-carrier-protein] transferase | 13-methyl-tetra-decanoyl-ACP + CoA ⇌ acyl carrier protein + fa3coa,Iso-C15:0 CoA Isopentadecanoyl-CoA | cytoplasm | 2.3.1.180 | KPNIH11_RS12525 or WP_002899289.1 or KPNIH11_RS05560 | -
ITDCOATA: 12-methyl-tridecanoyl-ACP[acyl-carrier-protein] transferase | 12-methyl-tridecanoyl-ACP + CoA ⇌ acyl carrier protein + fa1coa,Iso-C14:0 CoA Isotetradecanoyl-CoA | cytoplasm | 2.3.1.180 | KPNIH11_RS12525 or WP_002899289.1 or KPNIH11_RS05560 | -
IVCOATA: 3-methylbutanoyl-CoA[acyl-carrier-protein] transferase | acyl carrier protein + Isovaleryl-CoA ⇌ 3-methylbutanoyl-ACP,isovaleryl-ACP + CoA | cytoplasm | 2.3.1.180 | KPNIH11_RS05560 or WP_002899289.1 or KPNIH11_RS12525 | -
PMTCOATA: hexadecanoyl-ACP[acyl-carrier-protein] transferase | CoA + Palmitoyl-ACP (n-C16:0ACP) ⇌ acyl carrier protein + Palmitoyl-CoA (n-C16:0CoA) | cytoplasm | 2.3.1.180 | KPNIH11_RS05560 or KPNIH11_RS12525 or WP_002899289.1 | -
STCOATA: stearyl-ACP[acyl-carrier-protein] transferase | CoA + Octadecanoyl-ACP (n-C18:0ACP) ⇌ acyl carrier protein + Stearoyl-CoA (n-C18:0CoA) | cytoplasm | 2.3.1.180 | KPNIH11_RS05560 or WP_002899289.1 or KPNIH11_RS12525 | -
TDCOATA: tetradecanoyl-ACP[acyl-carrier-protein] transferase | CoA + Myristoyl-ACP (n-C14:0ACP) ⇌ acyl carrier protein + Tetradecanoyl-CoA (n-C14:0CoA) | cytoplasm | 2.3.1.180 | KPNIH11_RS05560 or KPNIH11_RS12525 or WP_002899289.1 | -
ACOAAGPAT140: myristoyl-1-acylglycerol-3-phosphate O-acyltransferase | 1-tetradecanoyl-sn-glycerol 3-phosphate + Tetradecanoyl-CoA (n-C14:0CoA) → CoA + 1,2-ditetradecanoyl-sn-glycerol 3-phosphate | cytoplasm | 2.3.1.51 | WP_002916826.1 or KPNIH11_RS13205 | -
DASYN140: CDP-diacylglycerol synthetase (n-C14:0) | CTP + H+ + 1,2-ditetradecanoyl-sn-glycerol 3-phosphate → CDP-1,2-ditetradecanoylglycerol + Diphosphate | cytoplasm | 2.7.7.41 | WP_002889318.1 or KPNIH11_RS09450 | -
CDAPPA140: CDP-Diacylglycerol pyrophostatase (n-C14:0) | CDP-1,2-ditetradecanoylglycerol + H2O → CMP + 2 H+ + 1,2-ditetradecanoyl-sn-glycerol 3-phosphate | cytoplasm | 3.6.1.26 | KPNIH11_RS07700 | -
PGSA140: Phosphatidylglycerol synthase (n-C14:0) | CDP-1,2-ditetradecanoylglycerol + Glycerol 3-phosphate → CMP + H+ + Phosphatidylglycerophosphate (ditetradecanoyl, n-C14:0) | cytoplasm | 2.7.8.5 | KPNIH11_RS17230 or WP_002911537.1 | -
PGPP140: phosphatidylglycerol phosphate phosphatase (n-C14:0) | H2O + Phosphatidylglycerophosphate (ditetradecanoyl, n-C14:0) → Phosphatidylglycerol (ditetradecanoyl, n-C14:0) + phosphate | cytoplasm | 3.1.3.27 | WP_004191729.1 or KPNIH11_RS23500 or WP_002901779.1 or KPNIH11_RS10115 | -
CLPNS140: myristoyl-cardiolipin synthase | 2 Phosphatidylglycerol (ditetradecanoyl, n-C14:0) ⇌ cardiolipin (tetratetradecanoyl, n-C14:0) + Glycerol | cytoplasm | 2.7.8.- | KPNIH11_RS25585 or KPNIH11_RS15045 | -
CLPNS160: palmitoyl-cardiolipin synthase | 2 Phosphatidylglycerol (dihexadecanoyl, n-C16:0) ⇌ cardiolipin (tetrahexadecanoyl, n-C16:0) + Glycerol | cytoplasm | 2.7.8.- | KPNIH11_RS15045 or KPNIH11_RS25585 | -
CLPNS180: stearoyl-cardiolipin synthase | 2 Phosphatidylglycerol (dioctadecanoyl, n-C18:0) ⇌ cardiolipin (tetraoctadecanoyl, n-C18:0) + Glycerol | cytoplasm | 2.7.8.- | KPNIH11_RS15045 or KPNIH11_RS25585 | -
CLPNSAI15: anteisopentadecanoyl-cardiolipin synthase | 2 Phosphatidylglycerol (12-methyl-tetradecanoyl, anteiso-C15) ⇌ cardiolipin (12-methyl-tetradecanoyl, anteiso-C15) + Glycerol | cytoplasm | 2.7.8.- | KPNIH11_RS15045 or KPNIH11_RS25585 | -
CLPNSAI17: anteisoheptadecanoyl-cardiolipin synthase | 2 Phosphatidylglycerol (14-methyl-hexadecanoyl, anteiso-C17) ⇌ cardiolipin (14-methyl-hexadecanoyl, anteiso-C17) + Glycerol | cytoplasm | 2.7.8.- | KPNIH11_RS25585 or KPNIH11_RS15045 | -
CLPNSI14: isotetradecanoyl-cardiolipin synthase | 2 Phosphatidylglycerol (12-methyltridecanoyl, iso-C14) ⇌ cardiolipin (12-methyl-tridecanoyl, iso-C14) + Glycerol | cytoplasm | 2.7.8.- | KPNIH11_RS15045 or KPNIH11_RS25585 | -
CLPNSI15: isopentadecanoyl-cardiolipin synthase | 2 Phosphatidylglycerol (13-methyltetradecanoyl, iso-C15) ⇌ cardiolipin (13-methyl-tetradecanoyl, iso-C15) + Glycerol | cytoplasm | 2.7.8.- | KPNIH11_RS15045 or KPNIH11_RS25585 | -
CLPNSI16: isohexadecanoyl-cardiolipin synthase | 2 Phosphatidylglycerol (14-methylpentadecanoyl, iso-C16) ⇌ cardiolipin (14-methyl-pentadecanoyl, iso-C16) + Glycerol | cytoplasm | 2.7.8.- | KPNIH11_RS25585 or KPNIH11_RS15045 | -
CLPNSI17: isoheptadecanoyl-cardiolipin synthase | 2 Phosphatidylglycerol (15-methyl-hexadecanoyl, iso-C17) ⇌ cardiolipin (15-methyl-hexadecanoyl, iso-C17) + Glycerol | cytoplasm | 2.7.8.- | KPNIH11_RS15045 or KPNIH11_RS25585 | -
GLYCDH: Glycerol dehydratase | Glycerol → 3-Hydroxypropanal + H2O | cytoplasm | 4.2.1.30 | WP_002917670.1 | -
GLYCDx: Glycerol dehydrogenase | Glycerol + NAD+ → glycerone + H+ + NADH | cytoplasm | 1.1.1.6 | KPNIH11_RS11105 or WP_002917681.1 or KPNIH11_RS12905 or WP_004146274.1 or KPNIH11_RS30435 or KPNIH11_RS24640 or KPNIH11_RS30435 or WP_004146274.1 or WP_002917681.1 or KPNIH11_RS12905 or KPNIH11_RS11105 or KPNIH11_RS24640 | -
DHAK: dihydroxyacetone kinase | ATP + glycerone → ADP + Dihydroxyacetone phosphate + H+ | cytoplasm | 2.7.1.29 | KPNIH11_RS12885 | -
ALKP: Alkaline Phosphatase | Dihydroxyacetone phosphate + H2O → glycerone + phosphate | cytoplasm | 3.1.3.1 | WP_004232385.1 or KPNIH11_RS23280 or WP_002902516.1 or WP_002904861.1 or WP_002904854.1 or WP_004151530.1 or WP_002895889.1 | -
G3PD1: Glycerol-3-Phosphate Dehydrogenase (NAD) | Glycerol 3-phosphate + NAD+ ⇌ Dihydroxyacetone phosphate + H+ + NADH | cytoplasm | 1.1.1.94 | KPNIH11_RS07075 or KPNIH11_RS07075 | -
GPOAT: Acyl-CoA:glycerone-phosphate O-acyltransferase | Acyl coenzyme A + Dihydroxyacetone phosphate ⇌ 1-acylglycerone 3-phosphate(2-) + CoA + H+ | cytoplasm | - | WP_004146576.1 or KPNIH11_RS05620 | -
GLYH: Glycerol hydro-lyase | Glycerol ⇌ H2O + (S)-lactaldehyde | cytoplasm | 4.2.1.30 | WP_002917670.1 | -
GLYK: Glycerol Kinase | ATP + Glycerol → ADP + Glycerol 3-phosphate + H+ | cytoplasm | 2.7.1.30 | KPNIH11_RS07720 or WP_002922944.1 | -
G3PAT120: glycerol-3-phosphate acyltransferase (C12:0) | Dodecanoyl-ACP (n-C12:0ACP) + Glycerol 3-phosphate → 1-acyl-sn-glycerol 3-phosphate(2-) + acyl carrier protein | cytoplasm | 2.3.1.15 | KPNIH11_RS05785 or WP_002916866.1 or (KPNIH11_RS13065 and KPNIH11_RS12535) | -
AGPAT120: 1-tetradecanoyl-sn-glycerol 3-phosphate O-acyltransferase (n-C12:0) | 1-acyl-sn-glycerol 3-phosphate(2-) + Dodecanoyl-ACP (n-C12:0ACP) → acyl carrier protein + 1,2-didodecanoyl-sn-glycerol 3-phosphate | cytoplasm | 2.3.1.51 | KPNIH11_RS13205 or WP_002916826.1 | -
DASYN120: CDP-diacylglycerol synthetase (n-C12:0) | CTP + H+ + 1,2-didodecanoyl-sn-glycerol 3-phosphate → CDP-1,2-didodecanoylglycerol + Diphosphate | cytoplasm | 2.7.7.41 | WP_002889318.1 or KPNIH11_RS09450 | -
CDAPPA120: CDP-Diacylglycerol pyrophostatase (n-C12:0) | CDP-1,2-didodecanoylglycerol + H2O → CMP + 2 H+ + 1,2-didodecanoyl-sn-glycerol 3-phosphate | cytoplasm | 3.6.1.26 | KPNIH11_RS07700 | -
PGSA120: Phosphatidylglycerol synthase (n-C12:0) | CDP-1,2-didodecanoylglycerol + Glycerol 3-phosphate → CMP + H+ + Phosphatidylglycerophosphate (didodecanoyl, n-C12:0) | cytoplasm | 2.7.8.5 | KPNIH11_RS17230 or WP_002911537.1 | -
PGPP120: phosphatidylglycerol phosphate phosphatase (n-C14:0) | H2O + Phosphatidylglycerophosphate (didodecanoyl, n-C12:0) → Phosphatidylglycerol (didodecanoyl, n-C12:0) + phosphate | cytoplasm | 3.1.3.27 | WP_004191729.1 or KPNIH11_RS23500 or WP_002901779.1 or KPNIH11_RS10115 | -
PSSA120: Phosphatidylserine syntase (n-C12:0) | CDP-1,2-didodecanoylglycerol + L-serine → CMP + H+ + phosphatidylserine (didodecanoyl, n-C12:0) | cytoplasm | 2.7.8.8 | KPNIH11_RS08460 | -
PSD120: Phosphatidylserine decarboxylase (n-C12:0) | H+ + phosphatidylserine (didodecanoyl, n-C12:0) → CO2 + phosphatidylethanolamine (didodecanoyl, n-C12:0) | cytoplasm | 4.1.1.65 | KPNIH11_RS08900 | -
LPLIPAL1A120: Lysophospholipase L1 (2-acylglycerophosphotidate, n-C12:0) | 1-acyl-sn-glycerol 3-phosphate(2-) + H2O → laurate + Glycerol 3-phosphate + H+ | cytoplasm | 3.1.1.5 | KPNIH11_RS06780 or WP_002883412.1 | -
G3PAT140: glycerol-3-phosphate acyltransferase (C14:0) | Glycerol 3-phosphate + Myristoyl-ACP (n-C14:0ACP) → 1-tetradecanoyl-sn-glycerol 3-phosphate + acyl carrier protein | cytoplasm | 2.3.1.15 | WP_002916866.1 or KPNIH11_RS05785 or (KPNIH11_RS13065 and KPNIH11_RS12535) | -
AGPAT140: 1-tetradecanoyl-sn-glycerol 3-phosphate O-acyltransferase (n-C14:0) | 1-tetradecanoyl-sn-glycerol 3-phosphate + Myristoyl-ACP (n-C14:0ACP) → acyl carrier protein + 1,2-ditetradecanoyl-sn-glycerol 3-phosphate | cytoplasm | 2.3.1.51 | KPNIH11_RS13205 or WP_002916826.1 | -
LPLIPAL1A140: Lysophospholipase L1 (2-acylglycerophosphotidate, n-C14:0) | 1-tetradecanoyl-sn-glycerol 3-phosphate + H2O → Glycerol 3-phosphate + H+ + tetradecanoate (n-C14:0) | cytoplasm | 3.1.1.5 | WP_002883412.1 or KPNIH11_RS06780 | -
G3PAT141: glycerol-3-phosphate acyltransferase (C14:1) | Glycerol 3-phosphate + cis-tetradec-7-enoyl-[acyl-carrier protein] (n-C14:1) → 1-tetradec-7-enoyl-sn-glycerol 3-phosphate + acyl carrier protein | cytoplasm | 2.3.1.15 | WP_002916866.1 or KPNIH11_RS05785 or (KPNIH11_RS13065 and KPNIH11_RS12535) | -
AGPAT141: 1-tetradec-7-enoyl-sn-glycerol 3-phosphate O-acyltransferase (n-C14:1) | 1-tetradec-7-enoyl-sn-glycerol 3-phosphate + cis-tetradec-7-enoyl-[acyl-carrier protein] (n-C14:1) → acyl carrier protein + 1,2-ditetradec-7-enoyl-sn-glycerol 3-phosphate | cytoplasm | 2.3.1.51 | WP_002916826.1 or KPNIH11_RS13205 | -
DASYN141: CDP-diacylglycerol synthetase (n-C14:1) | CTP + H+ + 1,2-ditetradec-7-enoyl-sn-glycerol 3-phosphate → CDP-1,2-ditetradec-7-enoylglycerol + Diphosphate | cytoplasm | 2.7.7.41 | WP_002889318.1 or KPNIH11_RS09450 | -
CDAPPA141: CDP-Diacylglycerol pyrophostatase (n-C14:1) | CDP-1,2-ditetradec-7-enoylglycerol + H2O → CMP + 2 H+ + 1,2-ditetradec-7-enoyl-sn-glycerol 3-phosphate | cytoplasm | 3.6.1.26 | KPNIH11_RS07700 | -
PGSA141: Phosphatidylglycerol synthase (n-C14:1) | CDP-1,2-ditetradec-7-enoylglycerol + Glycerol 3-phosphate → CMP + H+ + Phosphatidylglycerophosphate (ditetradec-7-enoyl, n-C14:1) | cytoplasm | 2.7.8.5 | KPNIH11_RS17230 or WP_002911537.1 | -
PGPP141: phosphatidylglycerol phosphate phosphatase (n-C14:1) | H2O + Phosphatidylglycerophosphate (ditetradec-7-enoyl, n-C14:1) → Phosphatidylglycerol (ditetradec-7-enoyl, n-C14:1) + phosphate | cytoplasm | 3.1.3.27 | KPNIH11_RS23500 or WP_004191729.1 or KPNIH11_RS10115 or WP_002901779.1 | -
PSSA141: Phosphatidylserine syntase (n-C14:1) | CDP-1,2-ditetradec-7-enoylglycerol + L-serine → CMP + H+ + phosphatidylserine (ditetradec-7-enoyl, n-C14:1) | cytoplasm | 2.7.8.8 | KPNIH11_RS08460 | -
PSD141: Phosphatidylserine decarboxylase (n-C14:1) | H+ + phosphatidylserine (ditetradec-7-enoyl, n-C14:1) → CO2 + phosphatidylethanolamine (ditetradec-7-enoyl, n-C14:1) | cytoplasm | 4.1.1.65 | KPNIH11_RS08900 | -
LPLIPAL1A141: Lysophospholipase L1 (2-acylglycerophosphotidate, n-C14:1) | 1-tetradec-7-enoyl-sn-glycerol 3-phosphate + H2O → Glycerol 3-phosphate + H+ + tetradecenoate (n-C14:1) | cytoplasm | 3.1.1.5 | WP_002883412.1 or KPNIH11_RS06780 | -
G3PAT160: glycerol-3-phosphate acyltransferase (C16:0) | Glycerol 3-phosphate + Palmitoyl-ACP (n-C16:0ACP) → 1-hexadecanoyl-sn-glycerol 3-phosphate + acyl carrier protein | cytoplasm | 2.3.1.15 | WP_002916866.1 or KPNIH11_RS05785 or (KPNIH11_RS12535 and KPNIH11_RS13065) | -
ACOAAGPAT160: palmitoyl-1-acylglycerol-3-phosphate O-acyltransferase | 1-hexadecanoyl-sn-glycerol 3-phosphate + Palmitoyl-CoA (n-C16:0CoA) → CoA + 1,2-dihexadecanoyl-sn-glycerol 3-phosphate | cytoplasm | 2.3.1.51 | KPNIH11_RS13205 or WP_002916826.1 | -
DASYN160: CDP-diacylglycerol synthetase (n-C16:0) | CTP + H+ + 1,2-dihexadecanoyl-sn-glycerol 3-phosphate → CDP-1,2-dihexadecanoylglycerol + Diphosphate | cytoplasm | 2.7.7.41 | WP_002889318.1 or KPNIH11_RS09450 | -
CDAPPA160: CDP-Diacylglycerol pyrophostatase (n-C16:0) | CDP-1,2-dihexadecanoylglycerol + H2O → CMP + 2 H+ + 1,2-dihexadecanoyl-sn-glycerol 3-phosphate | cytoplasm | 3.6.1.26 | KPNIH11_RS07700 | -
PGSA160: Phosphatidylglycerol synthase (n-C16:0) | CDP-1,2-dihexadecanoylglycerol + Glycerol 3-phosphate → CMP + H+ + Phosphatidylglycerophosphate (dihexadecanoyl, n-C16:0) | cytoplasm | 2.7.8.5 | WP_002911537.1 or KPNIH11_RS17230 | -
PGPP160: phosphatidylglycerol phosphate phosphatase (n-C16:0) | H2O + Phosphatidylglycerophosphate (dihexadecanoyl, n-C16:0) → Phosphatidylglycerol (dihexadecanoyl, n-C16:0) + phosphate | cytoplasm | 3.1.3.27 | KPNIH11_RS23500 or WP_004191729.1 or KPNIH11_RS10115 or WP_002901779.1 | -
PSSA160: Phosphatidylserine syntase (n-C16:0) | CDP-1,2-dihexadecanoylglycerol + L-serine → CMP + H+ + phosphatidylserine (dihexadecanoyl, n-C16:0) | cytoplasm | 2.7.8.8 | KPNIH11_RS08460 | -
PSD160: Phosphatidylserine decarboxylase (n-C16:0) | H+ + phosphatidylserine (dihexadecanoyl, n-C16:0) → CO2 + phosphatidylethanolamine (dihexadecanoyl, n-C16:0) | cytoplasm | 4.1.1.65 | KPNIH11_RS08900 | -
AGPAT160: 1-hexadecanoyl-sn-glycerol 3-phosphate O-acyltransferase (n-C16:0) | 1-hexadecanoyl-sn-glycerol 3-phosphate + Palmitoyl-ACP (n-C16:0ACP) → acyl carrier protein + 1,2-dihexadecanoyl-sn-glycerol 3-phosphate | cytoplasm | 2.3.1.51 | WP_002916826.1 or KPNIH11_RS13205 | -
LPLIPAL1A160: Lysophospholipase L1 (2-acylglycerophosphotidate, n-C16:0) | 1-hexadecanoyl-sn-glycerol 3-phosphate + H2O → Glycerol 3-phosphate + H+ + Hexadecanoate (n-C16:0) | cytoplasm | 3.1.1.5 | WP_002883412.1 or KPNIH11_RS06780 | -
G3PAT161: glycerol-3-phosphate acyltransferase (C16:1) | Glycerol 3-phosphate + cis-hexadec-9-enoyl-[acyl-carrier protein] (n-C16:1) → 1-hexadec-9-enoyl-sn-glycerol 3-phosphate + acyl carrier protein | cytoplasm | 2.3.1.15 | KPNIH11_RS05785 or WP_002916866.1 or (KPNIH11_RS13065 and KPNIH11_RS12535) | -
AGPAT161: 1-hexadec-7-enoyl-sn-glycerol 3-phosphate O-acyltransferase (n-C16:1) | 1-hexadec-9-enoyl-sn-glycerol 3-phosphate + cis-hexadec-9-enoyl-[acyl-carrier protein] (n-C16:1) → acyl carrier protein + 1,2-dihexadec-9-enoyl-sn-glycerol 3-phosphate | cytoplasm | 2.3.1.51 | WP_002916826.1 or KPNIH11_RS13205 | -
DASYN161: CDP-diacylglycerol synthetase (n-C16:1) | CTP + H+ + 1,2-dihexadec-9-enoyl-sn-glycerol 3-phosphate → CDP-1,2-dihexadec-9-enoylglycerol + Diphosphate | cytoplasm | 2.7.7.41 | KPNIH11_RS09450 or WP_002889318.1 | -
CDAPPA161: CDP-Diacylglycerol pyrophostatase (n-C16:1) | CDP-1,2-dihexadec-9-enoylglycerol + H2O → CMP + 2 H+ + 1,2-dihexadec-9-enoyl-sn-glycerol 3-phosphate | cytoplasm | 3.6.1.26 | KPNIH11_RS07700 | -
PGSA161: Phosphatidylglycerol synthase (n-C16:1) | CDP-1,2-dihexadec-9-enoylglycerol + Glycerol 3-phosphate → CMP + H+ + Phosphatidylglycerophosphate (dihexadec-9-enoyl, n-C16:1) | cytoplasm | 2.7.8.5 | WP_002911537.1 or KPNIH11_RS17230 | -
PGPP161: phosphatidylglycerol phosphate phosphatase (n-C16:1) | H2O + Phosphatidylglycerophosphate (dihexadec-9-enoyl, n-C16:1) → Phosphatidylglycerol (dihexadec-9-enoyl, n-C16:1) + phosphate | cytoplasm | 3.1.3.27 | WP_004191729.1 or KPNIH11_RS23500 or WP_002901779.1 or KPNIH11_RS10115 | -
PSSA161: Phosphatidylserine syntase (n-C16:1) | CDP-1,2-dihexadec-9-enoylglycerol + L-serine → CMP + H+ + phosphatidylserine (dihexadec-9-enoyl, n-C16:1) | cytoplasm | 2.7.8.8 | KPNIH11_RS08460 | -
PSD161: Phosphatidylserine decarboxylase (n-C16:1) | H+ + phosphatidylserine (dihexadec-9-enoyl, n-C16:1) → CO2 + phosphatidylethanolamine (dihexadec-9enoyl, n-C16:1) | cytoplasm | 4.1.1.65 | KPNIH11_RS08900 | -
LPLIPAL1A161: Lysophospholipase L1 (2-acylglycerophosphotidate, n-C16:1) | 1-hexadec-9-enoyl-sn-glycerol 3-phosphate + H2O → Glycerol 3-phosphate + H+ + Hexadecenoate (n-C16:1) | cytoplasm | 3.1.1.5 | KPNIH11_RS06780 or WP_002883412.1 | -
G3PAT180: glycerol-3-phosphate acyltransferase (C18:0) | Glycerol 3-phosphate + Octadecanoyl-ACP (n-C18:0ACP) → 1-octadecanoyl-sn-glycerol 3-phosphate + acyl carrier protein | cytoplasm | 2.3.1.15 | WP_002916866.1 or KPNIH11_RS05785 or (KPNIH11_RS12535 and KPNIH11_RS13065) | -
ACOAAGPAT180: stearoyl-1-acylglycerol-3-phosphate O-acyltransferase | 1-octadecanoyl-sn-glycerol 3-phosphate + Stearoyl-CoA (n-C18:0CoA) → CoA + 1,2-dioctadecanoyl-sn-glycerol 3-phosphate | cytoplasm | 2.3.1.51 | KPNIH11_RS13205 or WP_002916826.1 | -
DASYN180: CDP-diacylglycerol synthetase (n-C18:0) | CTP + H+ + 1,2-dioctadecanoyl-sn-glycerol 3-phosphate → CDP-1,2-dioctadecanoylglycerol + Diphosphate | cytoplasm | 2.7.7.41 | WP_002889318.1 or KPNIH11_RS09450 | -
CDAPPA180: CDP-Diacylglycerol pyrophostatase (n-C18:0) | CDP-1,2-dioctadecanoylglycerol + H2O → CMP + 2 H+ + 1,2-dioctadecanoyl-sn-glycerol 3-phosphate | cytoplasm | 3.6.1.26 | KPNIH11_RS07700 | -
PGSA180: Phosphatidylglycerol synthase (n-C18:0) | CDP-1,2-dioctadecanoylglycerol + Glycerol 3-phosphate → CMP + H+ + Phosphatidylglycerophosphate (dioctadecanoyl, n-C18:0) | cytoplasm | 2.7.8.5 | KPNIH11_RS17230 or WP_002911537.1 | -
PGPP180: phosphatidylglycerol phosphate phosphatase (n-C18:0) | H2O + Phosphatidylglycerophosphate (dioctadecanoyl, n-C18:0) → Phosphatidylglycerol (dioctadecanoyl, n-C18:0) + phosphate | cytoplasm | 3.1.3.27 | KPNIH11_RS23500 or WP_004191729.1 or WP_002901779.1 or KPNIH11_RS10115 | -
PSSA180: Phosphatidylserine syntase (n-C18:0) | CDP-1,2-dioctadecanoylglycerol + L-serine → CMP + H+ + phosphatidylserine (dioctadecanoyl, n-C18:0) | cytoplasm | 2.7.8.8 | KPNIH11_RS08460 | -
PSD180: Phosphatidylserine decarboxylase (n-C18:0) | H+ + phosphatidylserine (dioctadecanoyl, n-C18:0) → CO2 + phosphatidylethanolamine (dioctadecanoyl, n-C18:0) | cytoplasm | 4.1.1.65 | KPNIH11_RS08900 | -
AGPAT180: 1-octadecanoyl-sn-glycerol 3-phosphate O-acyltransferase (n-C18:0) | 1-octadecanoyl-sn-glycerol 3-phosphate + Octadecanoyl-ACP (n-C18:0ACP) → acyl carrier protein + 1,2-dioctadecanoyl-sn-glycerol 3-phosphate | cytoplasm | 2.3.1.51 | WP_002916826.1 or KPNIH11_RS13205 | -
LPLIPAL1A180: Lysophospholipase L1 (2-acylglycerophosphotidate, n-C18:0) | 1-octadecanoyl-sn-glycerol 3-phosphate + H2O → Glycerol 3-phosphate + H+ + octadecanoate (n-C18:0) | cytoplasm | 3.1.1.5 | WP_002883412.1 or KPNIH11_RS06780 | -
G3PAT181: glycerol-3-phosphate acyltransferase (C18:1) | Glycerol 3-phosphate + cis-octadec-11-enoyl-[acyl-carrier protein] (n-C18:1) → 1-octadec-11-enoyl-sn-glycerol 3-phosphate + acyl carrier protein | cytoplasm | 2.3.1.15 | WP_002916866.1 or KPNIH11_RS05785 or (KPNIH11_RS13065 and KPNIH11_RS12535) | -
AGPAT181: 1-octadec-7-enoyl-sn-glycerol 3-phosphate O-acyltransferase (n-C18:1) | 1-octadec-11-enoyl-sn-glycerol 3-phosphate + cis-octadec-11-enoyl-[acyl-carrier protein] (n-C18:1) → acyl carrier protein + 1,2-dioctadec-11-enoyl-sn-glycerol 3-phosphate | cytoplasm | 2.3.1.51 | WP_002916826.1 or KPNIH11_RS13205 | -
DASYN181: CDP-diacylglycerol synthetase (n-C18:1) | CTP + H+ + 1,2-dioctadec-11-enoyl-sn-glycerol 3-phosphate → CDP-1,2-dioctadec-11-enoylglycerol + Diphosphate | cytoplasm | 2.7.7.41 | WP_002889318.1 or KPNIH11_RS09450 | -
CDAPPA181: CDP-Diacylglycerol pyrophostatase (n-C18:1) | CDP-1,2-dioctadec-11-enoylglycerol + H2O → CMP + 2 H+ + 1,2-dioctadec-11-enoyl-sn-glycerol 3-phosphate | cytoplasm | 3.6.1.26 | KPNIH11_RS07700 | -
PGSA181: Phosphatidylglycerol synthase (n-C18:1) | CDP-1,2-dioctadec-11-enoylglycerol + Glycerol 3-phosphate → CMP + H+ + Phosphatidylglycerophosphate (dioctadec-11-enoyl, n-C18:1) | cytoplasm | 2.7.8.5 | WP_002911537.1 or KPNIH11_RS17230 | -
PGPP181: phosphatidylglycerol phosphate phosphatase (n-C18:1) | H2O + Phosphatidylglycerophosphate (dioctadec-11-enoyl, n-C18:1) → Phosphatidylglycerol (dioctadec-11-enoyl, n-C18:1) + phosphate | cytoplasm | 3.1.3.27 | WP_004191729.1 or KPNIH11_RS23500 or WP_002901779.1 or KPNIH11_RS10115 | -
PSSA181: Phosphatidylserine syntase (n-C18:1) | CDP-1,2-dioctadec-11-enoylglycerol + L-serine → CMP + H+ + phosphatidylserine (dioctadec-11-enoyl, n-C18:1) | cytoplasm | 2.7.8.8 | KPNIH11_RS08460 | -
PSD181: Phosphatidylserine decarboxylase (n-C18:1) | H+ + phosphatidylserine (dioctadec-11-enoyl, n-C18:1) → CO2 + phosphatidylethanolamine (dioctadec-11-enoyl, n-C18:1) | cytoplasm | 4.1.1.65 | KPNIH11_RS08900 | -
LPLIPAL1A181: Lysophospholipase L1 (2-acylglycerophosphotidate, n-C18:1) | 1-octadec-11-enoyl-sn-glycerol 3-phosphate + H2O → Glycerol 3-phosphate + H+ + octadecenoate (n-C18:1) | cytoplasm | 3.1.1.5 | KPNIH11_RS06780 or WP_002883412.1 | -
G3PATAI15: anteisopentadecanoyl-glycerol-3-phosphate O-acyltransferase | fa4coa,Anteiso-C15:0 CoA Anteisopentadecanoyl-CoA + Glycerol 3-phosphate + H+ → 1-anteisopentadecanoyl-sn-glycerol 3-phosphate (12-methyl-tetradecanoyl, anteiso-C15) + CoA | cytoplasm | 2.3.1.15 | WP_002916866.1 or KPNIH11_RS05785 or (KPNIH11_RS13065 and KPNIH11_RS12535) | -
ACOAAGPATAI15: anteisopentadecanoyl-1-acylglycerol-3-phosphate O-acyltransferase | 1-anteisopentadecanoyl-sn-glycerol 3-phosphate (12-methyl-tetradecanoyl, anteiso-C15) + fa4coa,Anteiso-C15:0 CoA Anteisopentadecanoyl-CoA → CoA + H+ + 1,2-dianteisopentadecanoyl-sn-glycerol 3-phosphate (12-methyl-tetradecanoyl, anteiso-C15) | cytoplasm | 2.3.1.51 | KPNIH11_RS13205 or WP_002916826.1 | -
DASYNAI15: anteisopentadecanoyl-phosphatidate cytidylyltransferase | CTP + H+ + 1,2-dianteisopentadecanoyl-sn-glycerol 3-phosphate (12-methyl-tetradecanoyl, anteiso-C15) → CDP-1,2-dianteisopentadecanoylglycerol (12-methyl-tetradecanoyl, anteiso-C15) + Diphosphate | cytoplasm | 2.7.7.41 | WP_002889318.1 or KPNIH11_RS09450 | -
PGSAAI15: anteisopentadecanoyl-CDPdiacylglycerolsn-glycerol-3-phosphate 3-phosphatidyltransferase | CDP-1,2-dianteisopentadecanoylglycerol (12-methyl-tetradecanoyl, anteiso-C15) + Glycerol 3-phosphate → CMP + H+ + Phosphatidylglycerophosphate (12-methyl-tetradecanoyl, anteiso-C15) | cytoplasm | 2.7.8.5 | KPNIH11_RS17230 or WP_002911537.1 | -
PGPPAI15: anteisopentadecanoyl-Phosphatidylglycerophosphate phosphohydrolase | H2O + Phosphatidylglycerophosphate (12-methyl-tetradecanoyl, anteiso-C15) → Phosphatidylglycerol (12-methyl-tetradecanoyl, anteiso-C15) + phosphate | cytoplasm | 3.1.3.27 | WP_004191729.1 or KPNIH11_RS23500 or WP_002901779.1 or KPNIH11_RS10115 | -
PSSAAI15: anteisopentadecanoyl-CDPdiacylglycerol-serine O-phosphatidyltransferase | CDP-1,2-dianteisopentadecanoylglycerol (12-methyl-tetradecanoyl, anteiso-C15) + L-serine → CMP + H+ + Phosphatidylserine (12-methyl-tetradecanoyl, anteiso-C15) | cytoplasm | 2.7.8.8 | KPNIH11_RS08460 | -
PSDAI15: anteisopentadecanoyl-phosphatidylserine decarboxylase | H+ + Phosphatidylserine (12-methyl-tetradecanoyl, anteiso-C15) → CO2 + Phosphatidylethanolamine (12-methyl-tetradecanoyl, anteiso-C15) | cytoplasm | 4.1.1.65 | KPNIH11_RS08900 | -
G3PATAI17: anteisoheptadecanoyl-glycerol-3-phosphate O-acyltransferase | fa12coa,Anteiso-C17:0 CoA Anteisoheptadecanoyl-CoA + Glycerol 3-phosphate → 1-anteisoheptadecanoyl-sn-glycerol 3-phosphate (14-methyl-hexadecanoyl, anteiso-C17) + CoA | cytoplasm | 2.3.1.15 | KPNIH11_RS05785 or WP_002916866.1 or (KPNIH11_RS12535 and KPNIH11_RS13065) | -
ACOAAGPATAI17: anteisoheptadecanoyl-1-acylglycerol-3-phosphate O-acyltransferase | 1-anteisoheptadecanoyl-sn-glycerol 3-phosphate (14-methyl-hexadecanoyl, anteiso-C17) + fa12coa,Anteiso-C17:0 CoA Anteisoheptadecanoyl-CoA → CoA + 1,2-dianteisoheptadecanoyl-sn-glycerol 3-phosphate (14-methyl-hexadecanoyl, anteiso-C17) | cytoplasm | 2.3.1.51 | KPNIH11_RS13205 or WP_002916826.1 | -
DASYNAI17: anteisoheptadecanoyl-phosphatidate cytidylyltransferase | CTP + H+ + 1,2-dianteisoheptadecanoyl-sn-glycerol 3-phosphate (14-methyl-hexadecanoyl, anteiso-C17) → CDP-1,2-dianteisoheptadecanoylglycerol (14-methyl-hexadecanoyl, anteiso-C17) + Diphosphate | cytoplasm | 2.7.7.41 | WP_002889318.1 or KPNIH11_RS09450 | -
PGSAAI17: anteisoheptadecanoyl-CDPdiacylglycerolsn-glycerol-3-phosphate 3-phosphatidyltransferase | CDP-1,2-dianteisoheptadecanoylglycerol (14-methyl-hexadecanoyl, anteiso-C17) + Glycerol 3-phosphate → CMP + H+ + Phosphatidylglycerophosphate (14-methyl-hexadecanoyl, anteiso-C17) | cytoplasm | 2.7.8.5 | WP_002911537.1 or KPNIH11_RS17230 | -
PGPPAI17: anteisoheptadecanoyl-Phosphatidylglycerophosphate phosphohydrolase | H2O + Phosphatidylglycerophosphate (14-methyl-hexadecanoyl, anteiso-C17) → Phosphatidylglycerol (14-methyl-hexadecanoyl, anteiso-C17) + phosphate | cytoplasm | 3.1.3.27 | WP_004191729.1 or KPNIH11_RS23500 or WP_002901779.1 or KPNIH11_RS10115 | -